One subsystem of Path2Models BMID000000142409, a genome-scale metabolic model of Chlamydia psittaci WS/RT/E30: 14 reactions and 9 genes.
The model assigns no subsystems; reactions are grouped by the KEGG pathway of their KEGG reaction, so a group may be only a fragment of its pathway. Arrows are two-way because the pipeline did not curate directions.

reaction | equation | compartment | EC | gene rule | PMID
1-Deoxy-D-xylulose-5-phosphate pyruvate-lyase (carboxylating) | H(+) + pyruvate + D-glyceraldehyde 3-phosphate ⇌ CO(2) + 1-deoxy-D-xylulose 5-phosphate(2-) | intracellular | 2.2.1.7 | B601_0336 | -
1-Deoxy-D-xylulose-5-phosphate isomeroreductase | H(+) + NADPH + 1-deoxy-D-xylulose 5-phosphate(2-) ⇌ 2-C-methyl-D-erythritol 4-phosphate(2-) + NADP(+) | intracellular | 1.1.1.267 | B601_0487 | -
CTP: 2-C-Methyl-D-erythritol 4-phosphate cytidylyltransferase | H(+) + diphosphate(3-) + 4-CDP-2-C-methyl-D-erythritol(2-) ⇌ H(+) + 2-C-methyl-D-erythritol 4-phosphate(2-) + CTP(3-) | intracellular | 2.7.7.60 | B601_0183 | -
dimethyallyl diphosphate:NADP+ oxidoreductase | Dimethylallyl diphosphate + H2O + NADP(+) ⇌ H(+) + NADPH + 1-hydroxy-2-methyl-2-(E)-butenyl 4-diphosphate | intracellular | 1.17.1.2 | B601_0794 | -
(E)-4-hydroxy-3-methylbut-2-en-1-yl-diphosphate:oxidized ferredoxin oxidoreductase (hydrating) | H(+) + 2-C-methyl-D-erythritol 2,4-cyclic diphosphate(2-) + 2 reduced ferredoxin ⇌ 2 oxidized ferredoxin + H2O + 1-hydroxy-2-methyl-2-(E)-butenyl 4-diphosphate | intracellular | 1.17.7.1 | B601_0464 | -
R08210 | Dimethylallyl diphosphate + H2O + NAD(+) ⇌ H(+) + NADH(2-) + 1-hydroxy-2-methyl-2-(E)-butenyl 4-diphosphate | intracellular | 1.17.1.2 | B601_0794 | -
isopentenyl-diphosphate:NAD(P)+ oxidoreductase | H2O + NADP(+) + Isopentenyl diphosphate ⇌ H(+) + NADPH + 1-hydroxy-2-methyl-2-(E)-butenyl 4-diphosphate | intracellular | 1.17.1.2 | B601_0794 | -
isopentenyl-diphosphate:NAD+ oxidoreductase | H2O + NAD(+) + Isopentenyl diphosphate ⇌ H(+) + NADH(2-) + 1-hydroxy-2-methyl-2-(E)-butenyl 4-diphosphate | intracellular | 1.17.1.2 | B601_0794 | -
ATP:4-(Cytidine 5'-diphospho)-2-C-methyl-D-erythritol 2-phosphotransferase | H(+) + 4-CDP-2-C-methyl-D-erythritol 2-phosphate + ADP ⇌ 4-CDP-2-C-methyl-D-erythritol(2-) + ATP | intracellular | 2.7.1.148 | B601_0873 | -
2-Phospho-4-(cytidine 5'-diphospho)-2-C-methyl-D-erythritol CMP-lyase (cyclizing) | 4-CDP-2-C-methyl-D-erythritol 2-phosphate ⇌ 2-C-methyl-D-erythritol 2,4-cyclic diphosphate(2-) + CMP | intracellular | 4.6.1.12 | B601_0220 | -
GPPSYN-RXN | Dimethylallyl diphosphate + Isopentenyl diphosphate ⇌ Geranyl diphosphate + diphosphate(3-) | intracellular | 2.5.1.1, 2.5.1.10, 2.5.1.29 | B601_1086 | -
Geranyl-diphosphate:isopentenyl-diphosphate geranyltrans-transferase | Geranyl diphosphate + Isopentenyl diphosphate ⇌ diphosphate(3-) + Farnesyl diphosphate | intracellular | 2.5.1.1, 2.5.1.10, 2.5.1.29 | B601_1086 | -
(2E,6E)-farnesyl-diphosphate:isopentenyl-diphosphate cistransferase (adding 8 isopentenyl units) | Farnesyl diphosphate + 8 Isopentenyl diphosphate ⇌ 8 diphosphate(3-) + Undecaprenyl diphosphate | intracellular | 2.5.1.31 | B601_0196 | -
trans,trans-Farnesyl-diphosphate:isopentenyl-diphosphate farnesyltranstransferase | Farnesyl diphosphate + Isopentenyl diphosphate ⇌ diphosphate(3-) + Geranylgeranyl diphosphate | intracellular | 2.5.1.29 | B601_1086 | -

Genes: B601_0336, B601_0487, B601_0183, B601_0873, B601_0220, B601_0464, B601_0794, B601_1086, B601_0196

Subsystem: Terpenoid backbone biosynthesis